Peptidoglycan biosynthesis in Weissella cibaria
Subsystem of KBase model GCF_001308145.2, a genome-scale metabolic model of Weissella cibaria. It holds 7 reactions and 4 genes.
The model file names no subsystems; reactions are grouped by the subsystem or pathway that their identifiers have in BiGG, VMH, KEGG or MetaCyc, so a group may be only a fragment of its pathway.

reaction | equation | compartment | EC | gene rule | PMID
Undecaprenyl-diphosphate phosphohydrolase | H2O + Bactoprenyl diphosphate → Phosphate + 2 H+ + Undecaprenylphosphate | cytosol | 3.6.1.27 | AO080_RS01715 | -
UDPMurAc(oyl-L-Ala-D-gamma-Glu-L-Lys-D-Ala-D-Ala):undecaprenyl-phosphate phospho-N-acetylmuramoyl-pentapeptide-transferase | Undecaprenylphosphate + UDPMurAc(oyl-L-Ala-D-gamma-Glu-L-Lys-D-Ala-D-Ala) ⇌ UMP + MurAc(oyl-L-Ala-D-gamma-Glu-L-Lys-D-Ala-D-Ala)-diphospho- undecaprenol | cytosol | 2.7.8.13 | AO080_RS05685 | -
UDP-N-acetylmuramoyl-L-alanyl-gamma-D-glutamyl-meso-2,6-diaminopimeloyl-D-alanyl-D-alanine:undecaprenyl-phosphate phospho-N-acetylmuramoyl-pentapeptide-transferase | Undecaprenylphosphate + UDP-N-acetylmuramoyl-L-alanyl-D-glutamyl-6-carboxy-L-lysyl-D-alanyl- D-alanine ⇌ UMP + Undecaprenyl-diphospho-N-acetylmuramoyl-L-alanyl-D-glutamyl-meso-2-6-diaminopimeloyl-D-alanyl-D-alanine | cytosol | 2.7.8.13 | AO080_RS05685 | -
UDP-N-acetyl-D-glucosamine:undecaprenyl-diphospho-N-acetylmuramoyl-L-alanyl-gamma-D-glutamyl-meso-2,6-diaminopimeloyl-D-alanyl-D-alanine 4-beta-N-acetylglucosaminlytransferase | UDP-N-acetylglucosamine + Undecaprenyl-diphospho-N-acetylmuramoyl-L-alanyl-D-glutamyl-meso-2-6-diaminopimeloyl-D-alanyl-D-alanine ⇌ UDP + Undecaprenyl-diphospho-N-acetylmuramoyl--N-acetylglucosamine-L-ala-D-glu-meso-2-6-diaminopimeloyl-D-ala-D-ala | cytosol | 2.4.1.227 | AO080_RS05695 | -
Undecaprenyl-diphospho-N-acetylmuramoyl-(N-acetylglucosamine)- | ATP + NH3 + Undecaprenyl-diphospho-N-acetylmuramoyl--N-acetylglucosamine-L-ala-D-glu-meso-2-6-diaminopimeloyl-D-ala-D-ala → ADP + Phosphate + H+ + Undecaprenyl-diphospho-N-acetylmuramoyl-(N-acetylglucosamine)-L-alanyl-D-glutaminyl-meso-2,6-diaminopimeloyl-D-alanyl-D-alanine | cytosol | 6.3.1.2 | AO080_RS04530 | -
UDP-N-acetyl-D-glucosamine:N-acetyl-alpha-D-muramyl(oyl-L-Ala-gamma-D-Glu-L-Lys-D-Ala-D-Ala)-diphosphoundecaprenol 4-beta-N-acetylglucosaminlytransferase | UDP-N-acetylglucosamine + MurAc(oyl-L-Ala-D-gamma-Glu-L-Lys-D-Ala-D-Ala)-diphospho- undecaprenol ⇌ UDP + Undecaprenyl-diphospho-N-acetylmuramoyl-(N-acetylglucosamine)-L-alanyl-gamma-D-glutamyl-L-lysyl-D-alanyl-D-alanine | cytosol | 2.4.1.227 | AO080_RS05695 | -
Undecaprenyl-diphospho-N-acetylmuramoyl-(N-acetylglucosamine)-L-alanyl-gamma-D-glutamyl-L-lysyl-D-alanyl-D-alanine:ammonia ligase (ADP-forming) | ATP + NH3 + Undecaprenyl-diphospho-N-acetylmuramoyl-(N-acetylglucosamine)-L-alanyl-gamma-D-glutamyl-L-lysyl-D-alanyl-D-alanine → ADP + Phosphate + H+ + Undecaprenyl-diphospho-N-acetylmuramoyl-(N-acetylglucosamine)-L-alanyl-D-isoglutaminyl-L-lysyl-D-alanyl-D-alanine | cytosol | 6.3.5.- | AO080_RS04530 | -

Genes: AO080_RS05695, AO080_RS05685, AO080_RS04530, AO080_RS01715